One subsystem of phaeogem Ectocarpus sp2 MALE, a genome-scale metabolic model of Ectocarpus: 4 reactions and 9 genes.

1. ATP:sulfate adenylyltransferase
   ATP + H+ + sulfate <-> adenosine 5'-phosphosulfate + diphosphate  (cytosol)
   Genes: (Ecto_sp2_M_contig130_2196_1) or (Ecto_sp2_M_contig1546_3588_1) or (Ecto_sp2_M_contig38_9578_1) or (Ecto_sp2_M_contig3496_9036_1) or (Ecto_sp2_M_contig2312_6458_1) or (Ecto_sp2_M_contig3151_8436_1)

2. ATP:adenylylsulfate 3'-phosphotransferase
   adenosine 5'-phosphosulfate + ATP -> H+ + 3'-phosphoadenylyl-sulfate + ADP  (cytosol)
   Genes: (Ecto_sp2_M_contig38_9578_1) or (Ecto_sp2_M_contig3496_9036_1) or (Ecto_sp2_M_contig11612_1230_1) or (Ecto_sp2_M_contig1546_3588_1) or (Ecto_sp2_M_contig2312_6458_1) or (Ecto_sp2_M_contig3151_8436_1)

3. 1.8.4.8-RXN
   3'-phosphoadenylyl-sulfate + a reduced thioredoxin -> adenosine 3',5'-bisphosphate + sulfite + an oxidized thioredoxin + 2 H+  (cytosol)
   Genes: Ecto_sp2_M_contig1014_126_1

4. SULFITE-REDUCTASE-FERREDOXIN-RXN
   sulfite + 6 a reduced ferredoxin [iron-sulfur] cluster + 8 H+ -> hydrogen sulfide + 6 an oxidized ferredoxin [iron-sulfur] cluster + 3 H2O  (cytosol)
   Genes: Ecto_sp2_M_contig14902_3317_1

Genes: Ecto_sp2_M_contig1014_126_1, Ecto_sp2_M_contig38_9578_1, Ecto_sp2_M_contig3496_9036_1, Ecto_sp2_M_contig11612_1230_1, Ecto_sp2_M_contig1546_3588_1, Ecto_sp2_M_contig2312_6458_1, Ecto_sp2_M_contig3151_8436_1, Ecto_sp2_M_contig130_2196_1, Ecto_sp2_M_contig14902_3317_1

Subsystem: PWY1ZNC-1